Phenylalanine, tyrosine and tryptophan biosynthesis in Lactococcus lactis subsp. lactis (strain KF147)
Subsystem of Path2Models BMID000000141662, a genome-scale metabolic model of Lactococcus lactis subsp. lactis (strain KF147). It holds 29 reactions and 19 genes.
The model assigns no subsystems; reactions are grouped by the KEGG pathway of their KEGG reaction, so a group may be only a fragment of its pathway. Arrows are two-way because the pipeline did not curate directions.

1. L-serine hydro-lyase [adding 1-C-(indol-3-yl)glycerol 3-phosphate; L-tryptophan and glyceraldehyde-3-phosphate-forming] (MNXR5139_i), EC 4.2.1.20
   H2O + D-glyceraldehyde 3-phosphate + L-tryptophan zwitterion <=> L-serine + (1S,2R)-1-C-(indol-3-yl)glycerol 3-phosphate(2-)  (intracellular)
   Genes: LLKF_1566 or LLKF_1567
   KEGG R02722

2. (1S,2R)-1-C-(indol-3-yl)glycerol 3-phosphate D-glyceraldehyde-3-phosphate-lyase (MNXR5141_i), EC 4.1.2.8, 4.2.1.20
   indole + D-glyceraldehyde 3-phosphate <=> (1S,2R)-1-C-(indol-3-yl)glycerol 3-phosphate(2-)  (intracellular)
   Genes: LLKF_1566
   KEGG R02340

3. 1-(2-Carboxyphenylamino)-1-deoxy-D-ribulose-5-phosphate carboxy-lyase(cyclizing) (MNXR3091_i), EC 4.1.1.48
   H(+) + 1-(2-carboxylatophenylamino)-1-deoxy-D-ribulose 5-phosphate(3-) <=> CO(2) + H2O + (1S,2R)-1-C-(indol-3-yl)glycerol 3-phosphate(2-)  (intracellular)
   Genes: LLKF_1570
   KEGG R03508

4. prephenate hydro-lyase (decarboxylating; phenylpyruvate-forming) (MNXR4404_i), EC 1.3.1.12, 4.2.1.51, 4.2.1.91
   H(+) + prephenate <=> CO(2) + H2O + keto-phenylpyruvate  (intracellular)
   Genes: LLKF_1913
   KEGG R01373

5. L-arogenate hydro-lyase (decarboxylating; L-phenylalanine-forming) (MNXR8552_i), EC 4.2.1.51, 4.2.1.91
   H(+) + L-arogenate(1-) <=> CO(2) + H2O + L-phenylalanine  (intracellular)
   Genes: LLKF_1913
   KEGG R00691

6. Prephenate:NAD+ oxidoreductase(decarboxylating) (MNXR4402_i), EC 1.3.1.12, 1.3.1.43, 1.3.1.52
   prephenate + NAD(+) <=> NADH(2-) + CO(2) + 3-(4-hydroxyphenyl)pyruvate  (intracellular)
   Genes: LLKF_1916
   KEGG R01728

7. L-tyrosine:2-oxoglutarate aminotransferase (MNXR32524_i), EC 2.6.1.1, 2.6.1.5, 2.6.1.57, 2.6.1.9
   2-oxoglutarate + L-tyrosine zwitterion <=> 3-(4-hydroxyphenyl)pyruvate + L-glutamate  (intracellular)
   Genes: LLKF_1247
   KEGG R00734

8. Prephenate:NADP+ oxidoreductase(decarboxylating) (MNXR4403_i), EC 1.3.1.13, 1.3.1.43
   CO(2) + 3-(4-hydroxyphenyl)pyruvate + NADPH <=> NADP(+) + prephenate  (intracellular)
   Genes: LLKF_1916
   KEGG R01730

9. Shikimate:NADP+ 3-oxidoreductase (MNXR55917_i), EC 1.1.1.25, 1.1.1.282
   H(+) + NADPH + 3-Dehydroshikimate <=> NADP(+) + shikimate  (intracellular)
   Genes: LLKF_1929
   KEGG R02413

10. ATP:shikimate 3-phosphotransferase (MNXR4842_i), EC 2.7.1.71
   H(+) + 3-phosphoshikimate + ADP <=> ATP + shikimate  (intracellular)
   Genes: LLKF_1914
   KEGG R02412

11. Shikimate:pyrroloquinoline-quinone 3-oxidoreductase (MNXR59365_i), EC 1.1.5.8, 1.1.99.25
   3-Dehydroshikimate + pyrroloquinoline quinol(3-) <=> pyrroloquinoline quinone + shikimate  (intracellular)
   Genes: LLKF_1929
   KEGG R02415

12. shikimate:NAD+ 3-oxidoreductase (MNXR56274_i), EC 1.1.1.-, 1.1.1.25, 1.1.1.282
   H(+) + NADH(2-) + 3-Dehydroshikimate <=> shikimate + NAD(+)  (intracellular)
   Genes: LLKF_1929
   KEGG R06847

13. L-phenylalanine:NAD+ oxidoreductase (deaminating) (MNXR7121_i), EC 1.4.1.20, 1.4.1.9
   H2O + NAD(+) + L-phenylalanine <=> H(+) + NADH(2-) + NH4(+) + keto-phenylpyruvate  (intracellular)
   Genes: LLKF_1247
   KEGG R00688

14. chorismate pyruvate-lyase (amino-accepting; anthranilate-forming) (MNXR729_i), EC 4.1.3.27
   H(+) + anthranilate + H2O + pyruvate <=> NH4(+) + chorismate(2-)  (intracellular)
   Genes: LLKF_1572 or LLKF_1573
   KEGG R00985

15. 5-O-(1-Carboxyvinyl)-3-phosphoshikimate phosphate-lyase (chorismate-forming) (MNXR1160_i), EC 4.2.3.5
   chorismate(2-) + phosphate <=> 5-O-(1-carboxylatovinyl)-3-phosphonatoshikimate  (intracellular)
   Genes: LLKF_1924
   KEGG R01714

16. Phosphoenolpyruvate:3-phosphoshikimate 5-O-(1-carboxyvinyl)-transferase (MNXR4464_i), EC 2.5.1.19
   3-phosphoshikimate + phosphoenolpyruvate <=> 5-O-(1-carboxylatovinyl)-3-phosphonatoshikimate + phosphate  (intracellular)
   Genes: LLKF_1915
   KEGG R03460

17. Chorismate pyruvate-lyase (amino-accepting) (MNXR32743_i), EC 4.1.3.27
   H(+) + anthranilate + pyruvate + L-glutamate <=> chorismate(2-) + L-glutamine zwitterion  (intracellular)
   Genes: LLKF_1572 or LLKF_1573
   KEGG R00986

18. Chorismate pyruvatemutase (MNXR1159_i), EC 5.4.99.5
   chorismate(2-) <=> prephenate  (intracellular)
   Genes: LLKF_2442
   KEGG R01715

19. L-Phenylalanine:oxygen oxidoreductase (deaminating) (MNXR10200_i), EC 1.4.3.2
   H2O + dioxygen + L-phenylalanine <=> NH4(+) + keto-phenylpyruvate + hydrogen peroxide  (intracellular)
   Genes: LLKF_1247
   KEGG R00689

20. L-Tyrosine:oxygen oxidoreductase (deaminating) (MNXR14134_i), EC 1.4.3.2
   H(+) + H2O + dioxygen + L-tyrosine zwitterion <=> H(+) + NH4(+) + 3-(4-hydroxyphenyl)pyruvate + hydrogen peroxide  (intracellular)
   Genes: LLKF_1247
   KEGG R00729

21. L-tyrosine:pyruvate aminotransferase (MNXR18726_i), EC 2.6.1.58
   pyruvate + L-tyrosine zwitterion <=> 3-(4-hydroxyphenyl)pyruvate + L-alanine zwitterion  (intracellular)
   Genes: LLKF_1247
   KEGG R09254

22. L-phenylalanine:pyruvate aminotransferase (MNXR8072_i), EC 2.6.1.58
   pyruvate + L-phenylalanine <=> keto-phenylpyruvate + L-alanine zwitterion  (intracellular)
   Genes: LLKF_1247
   KEGG R00692

23. L-Phenylalanine:2-oxoglutarate aminotransferase (MNXR32168_i), EC 2.6.1.1, 2.6.1.24, 2.6.1.42, 2.6.1.5, 2.6.1.57, 2.6.1.58, 2.6.1.60, 2.6.1.7, 2.6.1.9
   2-oxoglutarate + L-phenylalanine <=> keto-phenylpyruvate + L-glutamate  (intracellular)
   Genes: LLKF_1247
   KEGG R00694

24. L-serine hydro-lyase (adding indole; L-tryptophan-forming) (MNXR5140_i), EC 4.2.1.122, 4.2.1.20
   H2O + L-tryptophan zwitterion <=> indole + L-serine  (intracellular)
   Genes: LLKF_1567 or LLKF_1566
   KEGG R00674

25. Phosphoenolpyruvate:D-erythrose-4-phosphate C-(1-carboxyvinyl)transferase (phosphate hydrolysing, 2-carboxy-2-oxoethyl-forming) (MNXR1486_i), EC 2.5.1.54, 4.1.2.15
   H2O + D-erythrose 4-phosphate(2-) + phosphoenolpyruvate <=> 7-phospho-2-dehydro-3-deoxy-D-arabino-heptonate + phosphate  (intracellular)
   Genes: LLKF_0083 or LLKF_1318
   KEGG R01826

26. 2-Dehydro-3-deoxy-D-arabino-heptonate 7-phosphate phosphate-lyase (cyclyzing) (MNXR1594_i), EC 4.2.3.4, 4.6.1.3
   (-)-3-dehydroquinate + phosphate <=> 7-phospho-2-dehydro-3-deoxy-D-arabino-heptonate  (intracellular)
   Genes: LLKF_1928
   KEGG R03083

27. N-(5-Phospho-D-ribosyl)anthranilate:pyrophosphate phosphoribosyl-transferase (MNXR55047_i), EC 2.4.2.18
   anthranilate + 5-phosphoribosyl diphosphate <=> diphosphate(3-) + N-(5-phosphonato-beta-D-ribosyl)anthranilate  (intracellular)
   Genes: LLKF_1571
   KEGG R01073

28. N-(5-Phospho-beta-D-ribosyl)anthranilate ketol-isomerase (MNXR4422_i), EC 5.3.1.24
   N-(5-phosphonato-beta-D-ribosyl)anthranilate <=> 1-(2-carboxylatophenylamino)-1-deoxy-D-ribulose 5-phosphate(3-)  (intracellular)
   Genes: LLKF_1569
   KEGG R03509

29. 3-Dehydroquinate hydro-lyase (MNXR55233_i), EC 4.2.1.10
   H2O + 3-Dehydroshikimate <=> (-)-3-dehydroquinate  (intracellular)
   Genes: LLKF_1799
   KEGG R03084